Pyruvate metabolism in Dorea formicigenerans 4 6 53AFAA
Subsystem of AGORA2 Dorea formicigenerans 4 6 53AFAA, a genome-scale metabolic model of Dorea formicigenerans 4 6 53AFAA, version 2.01. It holds 21 reactions and 40 genes.

1. aldehyde dehydrogenase (aminoacetaldehyde, nad[c]), EC 1.2.1.3
   Aminoacetaldehyde + H2O + NAD+ <=> Glycine + 2 H+ + NADH  (cytosol)
   Genes: WP_005341294.1 or HMPREF9457_RS14510

2. acetate kinase, EC 2.7.2.1
   Acetate + ATP <=> Acetyl phosphate + ADP  (cytosol)
   Genes: WP_005336518.1 or HMPREF9457_RS01170

3. phosphotransacetylase, EC 2.3.1.8
   Acetyl-CoA + phosphate <=> Acetyl phosphate + CoA  (cytosol)

4. Acyl-CoA hydrolase
   Acyl coenzyme A + H2O <=> R total + CoA + 2 H+  (cytosol)
   Genes: HMPREF9457_RS09075

5. (R)-Acetoin racemase
   (R)-Acetoin <=> (S)-Acetoin  (cytosol)
   Genes: HMPREF9457_RS03000 or WP_005337174.1

6. alcohol dehydrogenase (glycerol), EC 1.1.1.1
   D-Glyceraldehyde + H+ + NADH <=> Glycerol + NAD+  (cytosol)
   Genes: HMPREF9457_RS08055 or HMPREF9457_RS08640 or HMPREF9457_RS11530

7. alcohol dehydrogenase (butanol), EC 1.1.1.-
   butanol + NAD+ <=> Butanal + H+ + NADH  (cytosol)
   Genes: (HMPREF9457_RS09645 or WP_005339532.1 or HMPREF9457_RS08690 or HMPREF9457_RS08685) and unknown gene

8. S lactate acetaldehyde lyase formate forming
   L-lactate => Acetaldehyde + Formate  (cytosol)
   Genes: HMPREF9457_RS05340

9. acetaldehyde dehydrogenase (acetylating), EC 1.2.1.10
   Acetaldehyde + CoA + NAD+ <=> Acetyl-CoA + H+ + NADH  (cytosol)
   Genes: HMPREF9457_RS08055

10. Acetyl-CoA:carbon-dioxide ligase (ADP-forming), EC 6.4.1.2
   Acetyl-CoA + Carboxybiotin-carboxyl-carrier protein => Holocarboxylase (biotin covalent bound to Lys residue of apoC) + Malonyl-CoA  (cytosol)
   Genes: (HMPREF9457_RS09605 or HMPREF9457_RS00245) and HMPREF9457_RS00245

11. Pyruvate-flavodoxin oxidoreductase (EC 1.2.7.-), EC 1.2.7.1
   Acetyl-CoA + CO2 + Reduced ferredoxin <=> CoA + Oxidized ferredoxin + H+ + Pyruvate  (cytosol)
   Genes: HMPREF9457_RS13590 or HMPREF9457_RS13575 or HMPREF9457_RS13580 or HMPREF9457_RS13585 or HMPREF9457_RS03040

12. pyruvate formate lyase, EC 2.3.1.54
   CoA + Pyruvate => Acetyl-CoA + Formate  (cytosol)
   Genes: (HMPREF9457_RS00930 or HMPREF9457_RS05470) or (HMPREF9457_RS05465 or HMPREF9457_RS00925)

13. Lactaldehyde reductase (glycolaldehyde)
   glycolaldehyde + H+ + NADH <=> 1,2-Ethanediol + NAD+  (cytosol)
   Genes: HMPREF9457_RS08520 or WP_005339110.1

14. L-Lactate dehydrogenase, irreversible
   2 Ferricytochrome c + L-lactate => 2 Ferrocytochrome C + 2 H+ + Pyruvate  (cytosol)
   Genes: WP_044912004.1 or HMPREF9457_RS09295

15. L-Lactate dehydrogenase (ubiquinone), EC 1.1.2.3
   L-lactate + Ubiquinone-8 => Pyruvate + Ubiquinol-8  (cytosol)
   Genes: HMPREF9457_RS09295 or WP_044912004.1

16. L-Lactate dehydrogenase (menaquinone), EC 1.1.2.3
   L-lactate + Menaquinone 8 => Menaquinol 8 + Pyruvate  (cytosol)
   Genes: HMPREF9457_RS09295 or WP_044912004.1

17. Malic Enzyme (NADP), EC 1.1.1.40
   L-malate + NADP+ => CO2 + NADPH + Pyruvate  (cytosol)
   Genes: HMPREF9457_RS02810

18. Methylglyoxal Synthase, EC 4.2.3.3
   Dihydroxyacetone phosphate => methylglyoxal + phosphate  (cytosol)
   Genes: NQ560_RS07660 or HMPREF9457_RS00755

19. Lactoylglutathione Lyase, EC 4.4.1.5
   Reduced glutathione + methylglyoxal => (R)-S-lactoylglutathionate(1-)  (cytosol)
   Genes: HMPREF9457_RS18565 or WP_005342967.1

20. Hydroxyacylglutathione Hydrolase, EC 3.1.2.6
   H2O + (R)-S-lactoylglutathionate(1-) => Reduced glutathione + H+ + D-lactate  (cytosol)
   Genes: HMPREF9457_RS04500

21. Pyrophosphate:acetate phosphotransferase
   Acetate + Diphosphate => Acetyl phosphate + phosphate  (cytosol)
   Genes: HMPREF9457_RS07045 or WP_005338626.1 or HMPREF9457_RS13700 or arcC